AGORA2 Enterococcus faecalis B2277: Aminosugar metabolism
Organism: Enterococcus faecalis B2277
12 reactions and 16 genes.

1. N-Acetylglucosamine Kinase (ACGAMK), EC 2.7.1.59
   N-acetyl-D-glucosamine + ATP → N-acetyl-D-glucosamine 6-phosphate(2-) + ADP + proton  (cytosol)

2. N-Acetylglucosamine-6-Phosphate Deacetylase (AGDC), EC 3.5.1.25
   N-acetyl-D-glucosamine 6-phosphate(2-) + Water → Acetate + D-Glucosamine 6-phosphate  (cytosol)
   Genes: SOE_RS09700 or SOE_RS17945

3. Glucosamine-6-Phosphate Deaminase (G6PDA), EC 3.5.99.6
   D-Glucosamine 6-phosphate + Water → D-Fructose 6-phosphate + Ammonium  (cytosol)
   Genes: SOE_RS20445 or SOE_RS20370

4. Glutamine-Fructose-6-Phosphate Transaminase (GF6PTA), EC 2.6.1.16
   D-Fructose 6-phosphate + L-glutamine → D-Glucosamine 6-phosphate + L-glutamate  (cytosol)
   Genes: 1157386.3.2150.peg

5. N-acetylmannosamine 6-phosphate epimerase (AMANAPEr), EC 5.1.3.9
   N-acetyl-D-mannosamine 6-phosphate(2-) ⇌ N-acetyl-D-glucosamine 6-phosphate(2-)  (cytosol)
   Genes: SOE_RS05875

6. UDP-N-Acetylglucosamine Diphosphorylase (UAGDP), EC 2.7.7.23
   N-Acetyl-D-glucosamine 1-phosphate + proton + UTP → Diphosphate + UDP-N-acetyl-alpha-D-glucosamine(2-)  (cytosol)
   Genes: 1157386.3.101_5_4.peg

7. UDP-N-acetylglucosamine 2-epimerase (UAG2E), EC 5.1.3.14
   UDP-N-acetyl-alpha-D-glucosamine(2-) ⇌ UDP-N-acetyl-D-mannosamine  (cytosol)
   Genes: SOE_RS16920

8. beta-1,4-N-acetylmannosaminyltransferase (UACMAMAT), EC 2.4.1.187
   UDP-N-acetyl-D-mannosamine + Undecaprenyl diphospho N-acetyl-glucosamine ⇌ N-Acetyl-beta-D-mannosaminyl-1,4-N-acetyl-D- glucosaminyldiphosphoundecaprenol + proton + UDP  (cytosol)
   Genes: SOE_RS09010

9. UDP-N-acetyl-D-glucosamine 2-epimerase (Hydrolysis) (UAG2EMA), EC 3.2.1.183, 5.1.3.14, 5.1.3.7
   Water + UDP-N-acetyl-alpha-D-glucosamine(2-) ⇌ N-acetyl-D-mannosamine + proton + UDP  (cytosol)
   Genes: SOE_RS16920

10. UDP-N-Acetylglucosamine 4-Epimerase (UAG4E), EC 5.1.3.7
   UDP-N-acetyl-alpha-D-glucosamine(2-) ⇌ UDP-N-acetyl-D-galactosamine(2-)  (cytosol)
   Genes: SOE_RS08505 or SOE_RS13775 or SOE_RS06400 or SOE_RS16250

11. UDP-N-acetylglucosamine 1-carboxyvinyltransferase (EC 2.5.1.7) (UAGCVT_r)
   Phosphoenolpyruvate + UDP-N-acetyl-alpha-D-glucosamine(2-) ⇌ hydrogenphosphate + UDP-N-acetyl-3-O-(1-carboxyvinyl)-D-glucosamine  (cytosol)
   Genes: SOE_RS08990 or SOE_RS15430

12. UDPgalactopyranose mutase (UDPGALM), EC 5.4.99.9
   UDP-D-galactose(2-) → UDP-D-galacto-1,4-furanose  (cytosol)
   Genes: SOE_RS15045